One subsystem of ModelinRefCondition_pppg9 (SystemsBioinformatics/cbmpy), a genome-scale metabolic model of an organism or community that the file does not name: 24 reactions.
The model file names no subsystems; reactions are grouped by the subsystem or pathway that their identifiers have in BiGG, VMH, KEGG or MetaCyc, so a group may be only a fragment of its pathway.

1. glycerol-3-phosphate acyltransferase (C16_1), EC 2.3.1.15
   cis-hexadec-9-enoyl-[acyl-carrier protein] (n-C16_1) + Glycerol 3-phosphate -> acyl carrier protein + 1-hexadec-9-enoyl-sn-glycerol 3-phosphate  (cytosol)

2. 1-hexadec-7-enoyl-sn-glycerol 3-phosphate O-acyltransferase (n-C16_1), EC 2.3.1.51
   cis-hexadec-9-enoyl-[acyl-carrier protein] (n-C16_1) + 1-hexadec-9-enoyl-sn-glycerol 3-phosphate -> acyl carrier protein + 1,2-dihexadec-9-enoyl-sn-glycerol 3-phosphate  (cytosol)

3. Phosphatidate phosphatase (n-C16_1)
   H2O + 1,2-dihexadec-9-enoyl-sn-glycerol 3-phosphate -> Phosphate + 1,2-Diacyl-sn-glycerol (dihexadec-9-enoyl, n-C16_1)  (cytosol)

4. CDP-diacylglycerol synthetase (n-C16_1), EC 2.7.7.41
   H+ + 1,2-dihexadec-9-enoyl-sn-glycerol 3-phosphate + CTP -> Diphosphate + CDP-1,2-dihexadec-9-enoylglycerol  (cytosol)

5. Phosphatidylglycerol synthase (n-C16_1), EC 2.7.8.5
   CDP-1,2-dihexadec-9-enoylglycerol + Glycerol 3-phosphate -> H+ + CMP + Phosphatidylglycerophosphate (dihexadec-9-enoyl, n-C16_1)  (cytosol)

6. phosphatidylglycerol phosphate phosphatase (n-C16_1), EC 3.1.3.27
   H2O + Phosphatidylglycerophosphate (dihexadec-9-enoyl, n-C16_1) -> Phosphate + Phosphatidylglycerol (dihexadec-9-enoyl, n-C16_1)  (cytosol)

7. glycerol-3-phosphate acyltransferase (C16_0), EC 2.3.1.15
   Palmitoyl-ACP (n-C16_0ACP) + Glycerol 3-phosphate -> acyl carrier protein + 1-hexadecanoyl-sn-glycerol 3-phosphate  (cytosol)

8. 1-hexadecanoyl-sn-glycerol 3-phosphate O-acyltransferase (n-C16_0), EC 2.3.1.51
   Palmitoyl-ACP (n-C16_0ACP) + 1-hexadecanoyl-sn-glycerol 3-phosphate -> acyl carrier protein + 1,2-dihexadecanoyl-sn-glycerol 3-phosphate  (cytosol)

9. CDP-diacylglycerol synthetase (n-C16_0), EC 2.7.7.41
   H+ + 1,2-dihexadecanoyl-sn-glycerol 3-phosphate + CTP -> Diphosphate + CDP-1,2-dihexadecanoylglycerol  (cytosol)

10. Phosphatidylglycerol synthase (n-C16_0), EC 2.7.8.5
   CDP-1,2-dihexadecanoylglycerol + Glycerol 3-phosphate -> H+ + CMP + Phosphatidylglycerophosphate (dihexadecanoyl, n-C16_0)  (cytosol)

11. phosphatidylglycerol phosphate phosphatase (n-C16_0), EC 3.1.3.27
   H2O + Phosphatidylglycerophosphate (dihexadecanoyl, n-C16_0) -> Phosphate + Phosphatidylglycerol (dihexadecanoyl, n-C16_0)  (cytosol)

12. Phosphatidate phosphatase (n-C16_0), EC 3.1.3.4
   H2O + 1,2-dihexadecanoyl-sn-glycerol 3-phosphate -> Phosphate + 1,2-Diacyl-sn-glycerol (dihexadecanoyl, n-C16_0)  (cytosol)

13. glycerol-3-phosphate acyltransferase (C18_1), EC 2.3.1.15
   cis-octadec-11-enoyl-[acyl-carrier protein] (n-C18_1) + Glycerol 3-phosphate -> acyl carrier protein + 1-octadec-11-enoyl-sn-glycerol 3-phosphate  (cytosol)

14. 1-octadec-7-enoyl-sn-glycerol 3-phosphate O-acyltransferase (n-C18_1), EC 2.3.1.51
   1-octadec-11-enoyl-sn-glycerol 3-phosphate + cis-octadec-11-enoyl-[acyl-carrier protein] (n-C18_1) -> acyl carrier protein + 1,2-dioctadec-11-enoyl-sn-glycerol 3-phosphate  (cytosol)

15. CDP-diacylglycerol synthetase (n-C18_1), EC 2.7.7.41
   H+ + 1,2-dioctadec-11-enoyl-sn-glycerol 3-phosphate + CTP -> Diphosphate + CDP-1,2-dioctadec-11-enoylglycerol  (cytosol)

16. Phosphatidylglycerol synthase (n-C18_1), EC 2.7.8.5
   CDP-1,2-dioctadec-11-enoylglycerol + Glycerol 3-phosphate -> H+ + CMP + Phosphatidylglycerophosphate (dioctadec-11-enoyl, n-C18_1)  (cytosol)

17. phosphatidylglycerol phosphate phosphatase (n-C18_1), EC 3.1.3.27
   H2O + Phosphatidylglycerophosphate (dioctadec-11-enoyl, n-C18_1) -> Phosphate + Phosphatidylglycerol (dioctadec-enoyl, n-C18_1)  (cytosol)

18. Phosphatidate phosphatase (n-C18_1)
   H2O + 1,2-dioctadec-11-enoyl-sn-glycerol 3-phosphate -> Phosphate + 1,2-Diacyl-sn-glycerol (dioctadec-11-enoyl, n-C18_1)  (cytosol)

19. glycerol-3-phosphate acyltransferase (C18_0), EC 2.3.1.15
   Octadecanoyl-ACP (n-C18_0ACP) + Glycerol 3-phosphate -> acyl carrier protein + 1-octadecanoyl-sn-glycerol 3-phosphate  (cytosol)

20. 1-octadecanoyl-sn-glycerol 3-phosphate O-acyltransferase (n-C18_0), EC 2.3.1.51
   1-octadecanoyl-sn-glycerol 3-phosphate + Octadecanoyl-ACP (n-C18_0ACP) -> acyl carrier protein + 1,2-dioctadecanoyl-sn-glycerol 3-phosphate  (cytosol)

21. Phosphatidate phosphatase (n-C18_0)
   H2O + 1,2-dioctadecanoyl-sn-glycerol 3-phosphate -> Phosphate + 1,2-Diacyl-sn-glycerol (dioctadecanoyl, n-C18_0)  (cytosol)

22. CDP-diacylglycerol synthetase (n-C18_0), EC 2.7.7.41
   H+ + 1,2-dioctadecanoyl-sn-glycerol 3-phosphate + CTP -> Diphosphate + CDP-1,2-dioctadecanoylglycerol  (cytosol)

23. Phosphatidylglycerol synthase (n-C18_0), EC 2.7.8.5
   CDP-1,2-dioctadecanoylglycerol + Glycerol 3-phosphate -> H+ + CMP + Phosphatidylglycerophosphate (dioctadecanoyl, n-C18_0)  (cytosol)

24. phosphatidylglycerol phosphate phosphatase (n-C18_0), EC 3.1.3.27
   H2O + Phosphatidylglycerophosphate (dioctadecanoyl, n-C18_0) -> Phosphate + Phosphatidylglycerol (dioctadecanoyl, n-C18_0)  (cytosol)

Subsystem: Glycerophospholipid metabolism